Biosynthesis of ansamycins in Sinorhizobium fredii USDA 257
Subsystem of Path2Models BMID000000142285, a genome-scale metabolic model of Sinorhizobium fredii USDA 257. It holds 1 reaction and 7 genes.
The model assigns no subsystems; reactions are grouped by the KEGG pathway of their KEGG reaction, so a group may be only a fragment of its pathway. Arrows are two-way because the pipeline did not curate directions.

1. sedoheptulose-7-phosphate:D-glyceraldehyde-3-phosphate glycolaldehydetransferase (MNXR60191_i), EC 2.2.1.-, 2.2.1.1
   sedoheptulose 7-phosphate(2-) + 1-deoxy-1-imino-D-erythrose 4-phosphate <=> 3-amino-3-deoxy-D-fructose 6-phosphate + D-ribose 5-phosphate  (intracellular)
   Genes: USDA257_c14830 or USDA257_c14840 or USDA257_c18580 or USDA257_c18640 or USDA257_c18650 or USDA257_c31170 or USDA257_c52270

Genes: USDA257_c14830, USDA257_c14840, USDA257_c18580, USDA257_c18640, USDA257_c18650, USDA257_c31170, USDA257_c52270